Lactobacillus paralimentarius strain KACC 12383 (Tjmoutinho/Lactobacillus): Fructose and mannose metabolism
Organism: Companilactobacillus paralimentarius
7 reactions and 8 genes.
The model file names no subsystems; reactions are grouped by the subsystem or pathway that their identifiers have in BiGG, VMH, KEGG or MetaCyc, so a group may be only a fragment of its pathway.

1. ATP:6-deoxy-L-galactose 1-phosphotransferase, EC 2.7.1.52
   ATP + L-Fucose ⇌ ADP + H+ + L-Fucose 1-phosphate  (cytosol)
   Genes: 83526_._5_._peg_._58

2. ATP:D-fructose 1-phosphotransferase, EC 2.7.1.3
   ATP + D-Fructose ⇌ ADP + H+ + D-fructose-1-phosphate  (cytosol)
   Genes: 83526_._5_._peg_._1489

3. ATP:D-fructose-1-phosphate 6-phosphotransferase, EC 2.7.1.56
   ATP + D-fructose-1-phosphate ⇌ ADP + H+ + D-fructose-1,6-bisphosphate  (cytosol)
   Genes: 83526_._5_._peg_._58 or 83526_._5_._peg_._2023

4. D-Fructose 1-phosphate D-glyceraldehyde-3-phosphate-lyase, EC 4.1.2.13
   D-fructose-1-phosphate ⇌ Glycerone-phosphate + D-Glyceraldehyde  (cytosol)
   Genes: 83526_._5_._peg_._2002

5. L-Rhamnulose-1-phosphate lactaldehyde-lyase, EC 4.1.2.19
   L-Rhamnulose 1-phosphate ⇌ Glycerone-phosphate + L-Lactaldehyde  (cytosol)
   Genes: 83526_._5_._peg_._217 or 83526_._5_._peg_._752

6. ATP:D-glyceraldehyde 3-phosphotransferase, EC 2.7.1.28
   ATP + D-Glyceraldehyde ⇌ ADP + H+ + Glyceraldehyde3-phosphate  (cytosol)
   Genes: 83526_._5_._peg_._34

7. D-Mannose 6-phosphate 1,6-phosphomutase, EC 5.4.2.8
   D-mannose-6-phosphate ⇌ D-Mannose1-phosphate  (cytosol)
   Genes: 83526_._5_._peg_._2103

Genes: 83526_._5_._peg_._34, 83526_._5_._peg_._58, 83526_._5_._peg_._2023, 83526_._5_._peg_._1489, 83526_._5_._peg_._2002, 83526_._5_._peg_._217, 83526_._5_._peg_._752, 83526_._5_._peg_._2103